# Phosphatidylcholine:ceramide cholinephosphotransferase 2 (gene SGMS2, UniProt Q8NHU3, HMDBP00770, locus 4q25); also called Sphingomyelin synthase 2 (part 5 of 12)

Organism: Homo sapiens

## Associated metabolites
PC(18:1(12Z)-2OH(9,10)/22:5(4Z,7Z,10Z,13Z,16Z)); PC(18:1(12Z)-2OH(9,10)/22:5(7Z,10Z,13Z,16Z,19Z)); PC(18:1(12Z)-2OH(9,10)/22:6(4Z,7Z,10Z,13Z,16Z,19Z)); PC(18:1(12Z)-2OH(9,10)/24:0); PC(18:1(12Z)-2OH(9,10)/24:1(15Z)); PC(18:1(12Z)-2OH(9,10)/2:0); PC(18:1(12Z)-2OH(9,10)/DiMe(11,3)); PC(18:1(12Z)-2OH(9,10)/DiMe(11,5)); PC(18:1(12Z)-2OH(9,10)/DiMe(13,5)); PC(18:1(12Z)-2OH(9,10)/DiMe(9,3)); PC(18:1(12Z)-2OH(9,10)/DiMe(9,5)); PC(18:1(12Z)-2OH(9,10)/P-16:0); PC(18:1(12Z)-2OH(9,10)/P-18:0); PC(18:1(12Z)-2OH(9,10)/P-18:1(11Z)); PC(18:1(12Z)-2OH(9,10)/P-18:1(9Z)); PC(18:1(12Z)-O(9S,10R)/14:0); PC(18:1(12Z)-O(9S,10R)/14:1(9Z)); PC(18:1(12Z)-O(9S,10R)/15:0); PC(18:1(12Z)-O(9S,10R)/16:0); PC(18:1(12Z)-O(9S,10R)/16:1(9Z)); PC(18:1(12Z)-O(9S,10R)/17:0); PC(18:1(12Z)-O(9S,10R)/18:0); PC(18:1(12Z)-O(9S,10R)/18:1(11Z)); PC(18:1(12Z)-O(9S,10R)/18:1(9Z)); PC(18:1(12Z)-O(9S,10R)/18:2(9Z,12Z)); PC(18:1(12Z)-O(9S,10R)/18:3(6Z,9Z,12Z)); PC(18:1(12Z)-O(9S,10R)/18:3(9Z,12Z,15Z)); PC(18:1(12Z)-O(9S,10R)/18:4(6Z,9Z,12Z,15Z)); PC(18:1(12Z)-O(9S,10R)/20:0); PC(18:1(12Z)-O(9S,10R)/20:1(11Z)); PC(18:1(12Z)-O(9S,10R)/20:2(11Z,14Z)); PC(18:1(12Z)-O(9S,10R)/20:3(5Z,8Z,11Z)); PC(18:1(12Z)-O(9S,10R)/20:3(8Z,11Z,14Z)); PC(18:1(12Z)-O(9S,10R)/20:4(5Z,8Z,11Z,14Z)); PC(18:1(12Z)-O(9S,10R)/20:4(8Z,11Z,14Z,17Z)); PC(18:1(12Z)-O(9S,10R)/20:5(5Z,8Z,11Z,14Z,17Z)); PC(18:1(12Z)-O(9S,10R)/22:0); PC(18:1(12Z)-O(9S,10R)/22:1(13Z)); PC(18:1(12Z)-O(9S,10R)/22:2(13Z,16Z)); PC(18:1(12Z)-O(9S,10R)/22:3(10Z,13Z,16Z)); PC(18:1(12Z)-O(9S,10R)/22:4(7Z,10Z,13Z,16Z)); PC(18:1(12Z)-O(9S,10R)/22:5(4Z,7Z,10Z,13Z,16Z)); PC(18:1(12Z)-O(9S,10R)/22:5(7Z,10Z,13Z,16Z,19Z)); PC(18:1(12Z)-O(9S,10R)/22:6(4Z,7Z,10Z,13Z,16Z,19Z)); PC(18:1(12Z)-O(9S,10R)/24:0); PC(18:1(12Z)-O(9S,10R)/24:1(15Z)); PC(18:1(12Z)-O(9S,10R)/2:0); PC(18:1(12Z)-O(9S,10R)/DiMe(11,3)); PC(18:1(12Z)-O(9S,10R)/DiMe(11,5)); PC(18:1(12Z)-O(9S,10R)/DiMe(13,5)); PC(18:1(12Z)-O(9S,10R)/DiMe(9,3)); PC(18:1(12Z)-O(9S,10R)/DiMe(9,5)); PC(18:1(12Z)-O(9S,10R)/P-16:0); PC(18:1(12Z)-O(9S,10R)/P-18:0); PC(18:1(12Z)-O(9S,10R)/P-18:1(11Z)); PC(18:1(12Z)-O(9S,10R)/P-18:1(9Z)); PC(18:1(6Z)/0:0); PC(18:1(9Z)-O(12,13)/14:0); PC(18:1(9Z)-O(12,13)/14:1(9Z)); PC(18:1(9Z)-O(12,13)/15:0); PC(18:1(9Z)-O(12,13)/16:0); PC(18:1(9Z)-O(12,13)/16:1(9Z)); PC(18:1(9Z)-O(12,13)/17:0); PC(18:1(9Z)-O(12,13)/18:0); PC(18:1(9Z)-O(12,13)/18:1(11Z)); PC(18:1(9Z)-O(12,13)/18:1(9Z)); PC(18:1(9Z)-O(12,13)/18:2(9Z,12Z)); PC(18:1(9Z)-O(12,13)/18:3(6Z,9Z,12Z)); PC(18:1(9Z)-O(12,13)/18:3(9Z,12Z,15Z)); PC(18:1(9Z)-O(12,13)/18:4(6Z,9Z,12Z,15Z)); PC(18:1(9Z)-O(12,13)/20:0); PC(18:1(9Z)-O(12,13)/20:1(11Z)); PC(18:1(9Z)-O(12,13)/20:2(11Z,14Z)); PC(18:1(9Z)-O(12,13)/20:3(5Z,8Z,11Z)); PC(18:1(9Z)-O(12,13)/20:3(8Z,11Z,14Z)); PC(18:1(9Z)-O(12,13)/20:4(5Z,8Z,11Z,14Z)); PC(18:1(9Z)-O(12,13)/20:4(8Z,11Z,14Z,17Z)); PC(18:1(9Z)-O(12,13)/20:5(5Z,8Z,11Z,14Z,17Z)); PC(18:1(9Z)-O(12,13)/22:0); PC(18:1(9Z)-O(12,13)/22:1(13Z)); PC(18:1(9Z)-O(12,13)/22:2(13Z,16Z)); PC(18:1(9Z)-O(12,13)/22:3(10Z,13Z,16Z)); PC(18:1(9Z)-O(12,13)/22:4(7Z,10Z,13Z,16Z)); PC(18:1(9Z)-O(12,13)/22:5(4Z,7Z,10Z,13Z,16Z)); PC(18:1(9Z)-O(12,13)/22:5(7Z,10Z,13Z,16Z,19Z)); PC(18:1(9Z)-O(12,13)/22:6(4Z,7Z,10Z,13Z,16Z,19Z)); PC(18:1(9Z)-O(12,13)/24:0); PC(18:1(9Z)-O(12,13)/24:1(15Z)); PC(18:1(9Z)-O(12,13)/2:0); PC(18:1(9Z)-O(12,13)/DiMe(11,3)); PC(18:1(9Z)-O(12,13)/DiMe(11,5)); PC(18:1(9Z)-O(12,13)/DiMe(13,5)); PC(18:1(9Z)-O(12,13)/DiMe(9,3)); PC(18:1(9Z)-O(12,13)/DiMe(9,5)); PC(18:1(9Z)-O(12,13)/P-16:0); PC(18:1(9Z)-O(12,13)/P-18:0); PC(18:1(9Z)-O(12,13)/P-18:1(11Z)); PC(18:1(9Z)-O(12,13)/P-18:1(9Z)); PC(18:1(9Z)/17:0); PC(18:1(9Z)/18:1(12Z)-2OH(9,10)); PC(18:1(9Z)/18:1(12Z)-O(9S,10R)); PC(18:1(9Z)/18:1(9Z)-O(12,13)); PC(18:1(9Z)/18:2(10E,12Z)+=O(9)); PC(18:1(9Z)/18:2(6Z,9Z)); PC(18:1(9Z)/18:2(9Z,11E)+=O(13)); PC(18:1(9Z)/18:3(10,12,15)-OH(9)); PC(18:1(9Z)/18:3(9,11,15)-OH(13)); PC(18:1(9Z)/20:3(5Z,11Z,14Z)-O(8,9)); PC(18:1(9Z)/20:3(5Z,8Z,11Z)-O(14R,15S)); PC(18:1(9Z)/20:3(5Z,8Z,14Z)-O(11S,12R)); PC(18:1(9Z)/20:3(6,8,11)-OH(5)); PC(18:1(9Z)/20:3(8Z,11Z,14Z)-2OH(5,6)); PC(18:1(9Z)/20:3(8Z,11Z,14Z)-O(5,6)); PC(18:1(9Z)/20:4(5E,8Z,12Z,14Z)-OH(11R)); PC(18:1(9Z)/20:4(5Z,7E,11Z,14Z)-OH(9)); PC(18:1(9Z)/20:4(5Z,8Z,10E,14Z)-OH(12S)); PC(18:1(9Z)/20:4(5Z,8Z,11Z,13E)+=O(15)); PC(18:1(9Z)/20:4(5Z,8Z,11Z,13E)-OH(15S)); PC(18:1(9Z)/20:4(5Z,8Z,11Z,14Z)-OH(16R)); PC(18:1(9Z)/20:4(5Z,8Z,11Z,14Z)-OH(17)); PC(18:1(9Z)/20:4(5Z,8Z,11Z,14Z)-OH(18R)); PC(18:1(9Z)/20:4(5Z,8Z,11Z,14Z)-OH(19S)); PC(18:1(9Z)/20:4(5Z,8Z,11Z,14Z)-OH(20)); PC(18:1(9Z)/20:4(6E,8Z,11Z,13E)-2OH(5S,15S)); PC(18:1(9Z)/20:4(6E,8Z,11Z,14Z)+=O(5)); PC(18:1(9Z)/20:4(6E,8Z,11Z,14Z)-OH(5S)); PC(18:1(9Z)/20:4(6Z,8E,10E,14Z)-2OH(5S,12R)); PC(18:1(9Z)/20:4(7E,9E,11Z,13E)-3OH(5S,6R,15S)); PC(18:1(9Z)/20:4(8Z,11Z,14Z,17Z)-2OH(5S,6R)); PC(18:1(9Z)/20:5(5Z,8Z,10E,14Z,17Z)-OH(12)); PC(18:1(9Z)/20:5(5Z,8Z,11Z,14Z,16E)-OH(18)); PC(18:1(9Z)/20:5(5Z,8Z,11Z,14Z,16E)-OH(18R)); PC(18:1(9Z)/20:5(6E,8Z,11Z,14Z,17Z)-OH(5)); PC(18:1(9Z)/20:5(7Z,9Z,11E,13E,17Z)-3OH(5,6,15)); PC(18:1(9Z)/22:5(4Z,7Z,10Z,13Z,19Z)-O(16,17)); PC(18:1(9Z)/22:6(4Z,7Z,10Z,12E,16Z,19Z)-OH(14)); PC(18:1(9Z)/22:6(4Z,7Z,10Z,13E,15E,19Z)-OH(17)); PC(18:1(9Z)/22:6(4Z,7Z,11E,13Z,15E,19Z)-2OH(10S,17)); PC(18:1(9Z)/22:6(4Z,8Z,10Z,13Z,16Z,19Z)-OH(7)); PC(18:1(9Z)/22:6(5Z,7Z,10Z,13Z,16Z,19Z)-OH(4)); PC(18:1(9Z)/22:6(5Z,8E,10Z,13Z,15E,19Z)-2OH(7S, 17S)); PC(18:1(9Z)/5-iso PGF2VI); PC(18:1(9Z)/6 keto-PGF1alpha); PC(18:1(9Z)/LTE4); PC(18:1(9Z)/PGD1); PC(18:1(9Z)/PGD2); PC(18:1(9Z)/PGE1); PC(18:1(9Z)/PGE2); PC(18:1(9Z)/PGF1alpha); PC(18:1(9Z)/PGF2alpha); PC(18:1(9Z)/PGJ2); PC(18:1(9Z)/TXB2); PC(18:2(10E,12Z)+=O(9)/14:0); PC(18:2(10E,12Z)+=O(9)/14:1(9Z)); PC(18:2(10E,12Z)+=O(9)/15:0); PC(18:2(10E,12Z)+=O(9)/16:0); PC(18:2(10E,12Z)+=O(9)/16:1(9Z)); PC(18:2(10E,12Z)+=O(9)/17:0); PC(18:2(10E,12Z)+=O(9)/18:0); PC(18:2(10E,12Z)+=O(9)/18:1(11Z)); PC(18:2(10E,12Z)+=O(9)/18:1(9Z)); PC(18:2(10E,12Z)+=O(9)/18:2(9Z,12Z)); PC(18:2(10E,12Z)+=O(9)/18:3(6Z,9Z,12Z)); PC(18:2(10E,12Z)+=O(9)/18:3(9Z,12Z,15Z)); PC(18:2(10E,12Z)+=O(9)/18:4(6Z,9Z,12Z,15Z)); PC(18:2(10E,12Z)+=O(9)/20:0); PC(18:2(10E,12Z)+=O(9)/20:1(11Z)); PC(18:2(10E,12Z)+=O(9)/20:2(11Z,14Z)); PC(18:2(10E,12Z)+=O(9)/20:3(5Z,8Z,11Z)); PC(18:2(10E,12Z)+=O(9)/20:3(8Z,11Z,14Z)); PC(18:2(10E,12Z)+=O(9)/20:4(5Z,8Z,11Z,14Z)); PC(18:2(10E,12Z)+=O(9)/20:4(8Z,11Z,14Z,17Z)); PC(18:2(10E,12Z)+=O(9)/20:5(5Z,8Z,11Z,14Z,17Z)); PC(18:2(10E,12Z)+=O(9)/22:0); PC(18:2(10E,12Z)+=O(9)/22:1(13Z)); PC(18:2(10E,12Z)+=O(9)/22:2(13Z,16Z)); PC(18:2(10E,12Z)+=O(9)/22:3(10Z,13Z,16Z)); PC(18:2(10E,12Z)+=O(9)/22:4(7Z,10Z,13Z,16Z)); PC(18:2(10E,12Z)+=O(9)/22:5(4Z,7Z,10Z,13Z,16Z)); PC(18:2(10E,12Z)+=O(9)/22:5(7Z,10Z,13Z,16Z,19Z)); PC(18:2(10E,12Z)+=O(9)/22:6(4Z,7Z,10Z,13Z,16Z,19Z)); PC(18:2(10E,12Z)+=O(9)/24:0); PC(18:2(10E,12Z)+=O(9)/24:1(15Z)); PC(18:2(10E,12Z)+=O(9)/2:0); PC(18:2(10E,12Z)+=O(9)/DiMe(11,3)); PC(18:2(10E,12Z)+=O(9)/DiMe(11,5)); PC(18:2(10E,12Z)+=O(9)/DiMe(13,5)); PC(18:2(10E,12Z)+=O(9)/DiMe(9,3)); PC(18:2(10E,12Z)+=O(9)/DiMe(9,5)); PC(18:2(10E,12Z)+=O(9)/P-16:0); PC(18:2(10E,12Z)+=O(9)/P-18:0); PC(18:2(10E,12Z)+=O(9)/P-18:1(11Z)); PC(18:2(10E,12Z)+=O(9)/P-18:1(9Z)); PC(18:2(9Z,11E)+=O(13)/14:0); PC(18:2(9Z,11E)+=O(13)/14:1(9Z)); PC(18:2(9Z,11E)+=O(13)/15:0); PC(18:2(9Z,11E)+=O(13)/16:0); PC(18:2(9Z,11E)+=O(13)/16:1(9Z)); PC(18:2(9Z,11E)+=O(13)/17:0); PC(18:2(9Z,11E)+=O(13)/18:0); PC(18:2(9Z,11E)+=O(13)/18:1(11Z)); PC(18:2(9Z,11E)+=O(13)/18:1(9Z)); PC(18:2(9Z,11E)+=O(13)/18:2(9Z,12Z)); PC(18:2(9Z,11E)+=O(13)/18:3(6Z,9Z,12Z)); PC(18:2(9Z,11E)+=O(13)/18:3(9Z,12Z,15Z)); PC(18:2(9Z,11E)+=O(13)/18:4(6Z,9Z,12Z,15Z)); PC(18:2(9Z,11E)+=O(13)/20:0); PC(18:2(9Z,11E)+=O(13)/20:1(11Z)); PC(18:2(9Z,11E)+=O(13)/20:2(11Z,14Z)); PC(18:2(9Z,11E)+=O(13)/20:3(5Z,8Z,11Z)); PC(18:2(9Z,11E)+=O(13)/20:3(8Z,11Z,14Z)); PC(18:2(9Z,11E)+=O(13)/20:4(5Z,8Z,11Z,14Z)); PC(18:2(9Z,11E)+=O(13)/20:4(8Z,11Z,14Z,17Z)); PC(18:2(9Z,11E)+=O(13)/20:5(5Z,8Z,11Z,14Z,17Z)); PC(18:2(9Z,11E)+=O(13)/22:0); PC(18:2(9Z,11E)+=O(13)/22:1(13Z)); PC(18:2(9Z,11E)+=O(13)/22:2(13Z,16Z)); PC(18:2(9Z,11E)+=O(13)/22:3(10Z,13Z,16Z)); PC(18:2(9Z,11E)+=O(13)/22:4(7Z,10Z,13Z,16Z)); PC(18:2(9Z,11E)+=O(13)/22:5(4Z,7Z,10Z,13Z,16Z)); PC(18:2(9Z,11E)+=O(13)/22:5(7Z,10Z,13Z,16Z,19Z)); PC(18:2(9Z,11E)+=O(13)/22:6(4Z,7Z,10Z,13Z,16Z,19Z)); PC(18:2(9Z,11E)+=O(13)/24:0); PC(18:2(9Z,11E)+=O(13)/24:1(15Z)); PC(18:2(9Z,11E)+=O(13)/2:0); PC(18:2(9Z,11E)+=O(13)/DiMe(11,3)); PC(18:2(9Z,11E)+=O(13)/DiMe(11,5)); PC(18:2(9Z,11E)+=O(13)/DiMe(13,5)); PC(18:2(9Z,11E)+=O(13)/DiMe(9,3)); PC(18:2(9Z,11E)+=O(13)/DiMe(9,5)); PC(18:2(9Z,11E)+=O(13)/P-16:0); PC(18:2(9Z,11E)+=O(13)/P-18:0); PC(18:2(9Z,11E)+=O(13)/P-18:1(11Z)); PC(18:2(9Z,11E)+=O(13)/P-18:1(9Z)); PC(18:2(9Z,12Z)/17:0); PC(18:2(9Z,12Z)/18:1(12Z)-2OH(9,10)); PC(18:2(9Z,12Z)/18:1(12Z)-O(9S,10R)); PC(18:2(9Z,12Z)/18:1(9Z)-O(12,13)); PC(18:2(9Z,12Z)/18:2(10E,12Z)+=O(9)); PC(18:2(9Z,12Z)/18:2(9Z,11E)+=O(13)); PC(18:2(9Z,12Z)/18:3(10,12,15)-OH(9)); PC(18:2(9Z,12Z)/18:3(9,11,15)-OH(13)); PC(18:2(9Z,12Z)/19:0); PC(18:2(9Z,12Z)/20:3(5Z,11Z,14Z)-O(8,9)); PC(18:2(9Z,12Z)/20:3(5Z,8Z,11Z)-O(14R,15S)); PC(18:2(9Z,12Z)/20:3(5Z,8Z,14Z)-O(11S,12R)); PC(18:2(9Z,12Z)/20:3(6,8,11)-OH(5)); PC(18:2(9Z,12Z)/20:3(8Z,11Z,14Z)-2OH(5,6)); PC(18:2(9Z,12Z)/20:3(8Z,11Z,14Z)-O(5,6)); PC(18:2(9Z,12Z)/20:4(5E,8Z,12Z,14Z)-OH(11R)); PC(18:2(9Z,12Z)/20:4(5Z,7E,11Z,14Z)-OH(9)); PC(18:2(9Z,12Z)/20:4(5Z,8Z,10E,14Z)-OH(12S)); PC(18:2(9Z,12Z)/20:4(5Z,8Z,11Z,13E)+=O(15)); PC(18:2(9Z,12Z)/20:4(5Z,8Z,11Z,13E)-OH(15S)); PC(18:2(9Z,12Z)/20:4(5Z,8Z,11Z,14Z)-OH(16R)); PC(18:2(9Z,12Z)/20:4(5Z,8Z,11Z,14Z)-OH(17)); PC(18:2(9Z,12Z)/20:4(5Z,8Z,11Z,14Z)-OH(18R)); PC(18:2(9Z,12Z)/20:4(5Z,8Z,11Z,14Z)-OH(19S)); PC(18:2(9Z,12Z)/20:4(5Z,8Z,11Z,14Z)-OH(20)); PC(18:2(9Z,12Z)/20:4(6E,8Z,11Z,13E)-2OH(5S,15S)); PC(18:2(9Z,12Z)/20:4(6E,8Z,11Z,14Z)+=O(5)); PC(18:2(9Z,12Z)/20:4(6E,8Z,11Z,14Z)-OH(5S)); PC(18:2(9Z,12Z)/20:4(6Z,8E,10E,14Z)-2OH(5S,12R)); PC(18:2(9Z,12Z)/20:4(7E,9E,11Z,13E)-3OH(5S,6R,15S)); PC(18:2(9Z,12Z)/20:4(8Z,11Z,14Z,17Z)-2OH(5S,6R)); PC(18:2(9Z,12Z)/20:5(5Z,8Z,10E,14Z,17Z)-OH(12)); PC(18:2(9Z,12Z)/20:5(5Z,8Z,11Z,14Z,16E)-OH(18)); PC(18:2(9Z,12Z)/20:5(5Z,8Z,11Z,14Z,16E)-OH(18R)); PC(18:2(9Z,12Z)/20:5(6E,8Z,11Z,14Z,17Z)-OH(5)); PC(18:2(9Z,12Z)/20:5(7Z,9Z,11E,13E,17Z)-3OH(5,6,15)); PC(18:2(9Z,12Z)/22:5(4Z,7Z,10Z,13Z,19Z)-O(16,17)); PC(18:2(9Z,12Z)/22:6(4Z,7Z,10Z,12E,16Z,19Z)-OH(14)); PC(18:2(9Z,12Z)/22:6(4Z,7Z,10Z,13E,15E,19Z)-OH(17)); PC(18:2(9Z,12Z)/22:6(4Z,7Z,11E,13Z,15E,19Z)-2OH(10S,17)); PC(18:2(9Z,12Z)/22:6(4Z,8Z,10Z,13Z,16Z,19Z)-OH(7)); PC(18:2(9Z,12Z)/22:6(5Z,7Z,10Z,13Z,16Z,19Z)-OH(4)); PC(18:2(9Z,12Z)/22:6(5Z,8E,10Z,13Z,15E,19Z)-2OH(7S, 17S)); PC(18:2(9Z,12Z)/5-iso PGF2VI); PC(18:2(9Z,12Z)/6 keto-PGF1alpha); PC(18:2(9Z,12Z)/LTE4); PC(18:2(9Z,12Z)/PGD1); PC(18:2(9Z,12Z)/PGD2); PC(18:2(9Z,12Z)/PGE1); PC(18:2(9Z,12Z)/PGE2); PC(18:2(9Z,12Z)/PGF1alpha); PC(18:2(9Z,12Z)/PGJ2); PC(18:2(9Z,12Z)/TXB2); PC(18:3(10,12,15)-OH(9)/14:0); PC(18:3(10,12,15)-OH(9)/14:1(9Z)); PC(18:3(10,12,15)-OH(9)/15:0); PC(18:3(10,12,15)-OH(9)/16:0); PC(18:3(10,12,15)-OH(9)/16:1(9Z)); PC(18:3(10,12,15)-OH(9)/17:0); PC(18:3(10,12,15)-OH(9)/18:0); PC(18:3(10,12,15)-OH(9)/18:1(11Z)); PC(18:3(10,12,15)-OH(9)/18:1(9Z)); PC(18:3(10,12,15)-OH(9)/18:2(9Z,12Z)); PC(18:3(10,12,15)-OH(9)/18:3(6Z,9Z,12Z)); PC(18:3(10,12,15)-OH(9)/18:3(9Z,12Z,15Z)); PC(18:3(10,12,15)-OH(9)/18:4(6Z,9Z,12Z,15Z)); PC(18:3(10,12,15)-OH(9)/20:0); PC(18:3(10,12,15)-OH(9)/20:1(11Z)); PC(18:3(10,12,15)-OH(9)/20:2(11Z,14Z)); PC(18:3(10,12,15)-OH(9)/20:3(5Z,8Z,11Z)); PC(18:3(10,12,15)-OH(9)/20:3(8Z,11Z,14Z)); PC(18:3(10,12,15)-OH(9)/20:4(5Z,8Z,11Z,14Z)); PC(18:3(10,12,15)-OH(9)/20:4(8Z,11Z,14Z,17Z)); PC(18:3(10,12,15)-OH(9)/20:5(5Z,8Z,11Z,14Z,17Z)); PC(18:3(10,12,15)-OH(9)/22:0); PC(18:3(10,12,15)-OH(9)/22:1(13Z)); PC(18:3(10,12,15)-OH(9)/22:2(13Z,16Z)); PC(18:3(10,12,15)-OH(9)/22:3(10Z,13Z,16Z)); PC(18:3(10,12,15)-OH(9)/22:4(7Z,10Z,13Z,16Z)); PC(18:3(10,12,15)-OH(9)/22:5(4Z,7Z,10Z,13Z,16Z)); PC(18:3(10,12,15)-OH(9)/22:5(7Z,10Z,13Z,16Z,19Z)); PC(18:3(10,12,15)-OH(9)/22:6(4Z,7Z,10Z,13Z,16Z,19Z)); PC(18:3(10,12,15)-OH(9)/24:0); PC(18:3(10,12,15)-OH(9)/24:1(15Z)); PC(18:3(10,12,15)-OH(9)/2:0); PC(18:3(10,12,15)-OH(9)/DiMe(11,3)); PC(18:3(10,12,15)-OH(9)/DiMe(11,5)); PC(18:3(10,12,15)-OH(9)/DiMe(13,5)); PC(18:3(10,12,15)-OH(9)/DiMe(9,3)); PC(18:3(10,12,15)-OH(9)/DiMe(9,5)); PC(18:3(10,12,15)-OH(9)/P-16:0); PC(18:3(10,12,15)-OH(9)/P-18:0); PC(18:3(10,12,15)-OH(9)/P-18:1(11Z)); PC(18:3(10,12,15)-OH(9)/P-18:1(9Z)); PC(18:3(6Z,9Z,12Z)/18:1(12Z)-2OH(9,10)); PC(18:3(6Z,9Z,12Z)/18:1(12Z)-O(9S,10R)); PC(18:3(6Z,9Z,12Z)/18:1(9Z)-O(12,13)); PC(18:3(6Z,9Z,12Z)/18:2(10E,12Z)+=O(9)); PC(18:3(6Z,9Z,12Z)/18:2(9Z,11E)+=O(13)); PC(18:3(6Z,9Z,12Z)/18:3(10,12,15)-OH(9)); PC(18:3(6Z,9Z,12Z)/18:3(9,11,15)-OH(13)); PC(18:3(6Z,9Z,12Z)/20:3(5Z,11Z,14Z)-O(8,9)); PC(18:3(6Z,9Z,12Z)/20:3(5Z,8Z,11Z)-O(14R,15S)); PC(18:3(6Z,9Z,12Z)/20:3(5Z,8Z,14Z)-O(11S,12R)); PC(18:3(6Z,9Z,12Z)/20:3(6,8,11)-OH(5)); PC(18:3(6Z,9Z,12Z)/20:3(8Z,11Z,14Z)-2OH(5,6)); PC(18:3(6Z,9Z,12Z)/20:3(8Z,11Z,14Z)-O(5,6)); PC(18:3(6Z,9Z,12Z)/20:4(5E,8Z,12Z,14Z)-OH(11R)); PC(18:3(6Z,9Z,12Z)/20:4(5Z,7E,11Z,14Z)-OH(9)); PC(18:3(6Z,9Z,12Z)/20:4(5Z,8Z,10E,14Z)-OH(12S)); PC(18:3(6Z,9Z,12Z)/20:4(5Z,8Z,11Z,13E)+=O(15)); PC(18:3(6Z,9Z,12Z)/20:4(5Z,8Z,11Z,13E)-OH(15S)); PC(18:3(6Z,9Z,12Z)/20:4(5Z,8Z,11Z,14Z)-OH(16R)); PC(18:3(6Z,9Z,12Z)/20:4(5Z,8Z,11Z,14Z)-OH(17)); PC(18:3(6Z,9Z,12Z)/20:4(5Z,8Z,11Z,14Z)-OH(18R)); PC(18:3(6Z,9Z,12Z)/20:4(5Z,8Z,11Z,14Z)-OH(19S)); PC(18:3(6Z,9Z,12Z)/20:4(5Z,8Z,11Z,14Z)-OH(20)); PC(18:3(6Z,9Z,12Z)/20:4(6E,8Z,11Z,13E)-2OH(5S,15S)); PC(18:3(6Z,9Z,12Z)/20:4(6E,8Z,11Z,14Z)+=O(5)); PC(18:3(6Z,9Z,12Z)/20:4(6E,8Z,11Z,14Z)-OH(5S)); PC(18:3(6Z,9Z,12Z)/20:4(6Z,8E,10E,14Z)-2OH(5S,12R)); PC(18:3(6Z,9Z,12Z)/20:4(7E,9E,11Z,13E)-3OH(5S,6R,15S)); PC(18:3(6Z,9Z,12Z)/20:4(8Z,11Z,14Z,17Z)-2OH(5S,6R)); PC(18:3(6Z,9Z,12Z)/20:5(5Z,8Z,10E,14Z,17Z)-OH(12)); PC(18:3(6Z,9Z,12Z)/20:5(5Z,8Z,11Z,14Z,16E)-OH(18)); PC(18:3(6Z,9Z,12Z)/20:5(5Z,8Z,11Z,14Z,16E)-OH(18R)); PC(18:3(6Z,9Z,12Z)/20:5(6E,8Z,11Z,14Z,17Z)-OH(5)); PC(18:3(6Z,9Z,12Z)/20:5(7Z,9Z,11E,13E,17Z)-3OH(5,6,15)); PC(18:3(6Z,9Z,12Z)/22:5(4Z,7Z,10Z,13Z,19Z)-O(16,17)); PC(18:3(6Z,9Z,12Z)/22:6(4Z,7Z,10Z,12E,16Z,19Z)-OH(14)); PC(18:3(6Z,9Z,12Z)/22:6(4Z,7Z,10Z,13E,15E,19Z)-OH(17)); PC(18:3(6Z,9Z,12Z)/22:6(4Z,7Z,11E,13Z,15E,19Z)-2OH(10S,17)); PC(18:3(6Z,9Z,12Z)/22:6(4Z,8Z,10Z,13Z,16Z,19Z)-OH(7)); PC(18:3(6Z,9Z,12Z)/22:6(5Z,7Z,10Z,13Z,16Z,19Z)-OH(4)); PC(18:3(6Z,9Z,12Z)/22:6(5Z,8E,10Z,13Z,15E,19Z)-2OH(7S, 17S)); PC(18:3(6Z,9Z,12Z)/5-iso PGF2VI); PC(18:3(6Z,9Z,12Z)/6 keto-PGF1alpha); PC(18:3(6Z,9Z,12Z)/LTE4); PC(18:3(6Z,9Z,12Z)/PGD1); PC(18:3(6Z,9Z,12Z)/PGD2); PC(18:3(6Z,9Z,12Z)/PGE1); PC(18:3(6Z,9Z,12Z)/PGE2); PC(18:3(6Z,9Z,12Z)/PGF1alpha); PC(18:3(6Z,9Z,12Z)/PGF2alpha); PC(18:3(6Z,9Z,12Z)/PGJ2); PC(18:3(6Z,9Z,12Z)/TXB2); PC(18:3(9,11,15)-OH(13)/14:0); PC(18:3(9,11,15)-OH(13)/14:1(9Z)); PC(18:3(9,11,15)-OH(13)/15:0); PC(18:3(9,11,15)-OH(13)/16:0); PC(18:3(9,11,15)-OH(13)/16:1(9Z)); PC(18:3(9,11,15)-OH(13)/17:0); PC(18:3(9,11,15)-OH(13)/18:0); PC(18:3(9,11,15)-OH(13)/18:1(11Z)); PC(18:3(9,11,15)-OH(13)/18:1(9Z)); PC(18:3(9,11,15)-OH(13)/18:2(9Z,12Z)); PC(18:3(9,11,15)-OH(13)/18:3(6Z,9Z,12Z)); PC(18:3(9,11,15)-OH(13)/18:3(9Z,12Z,15Z)); PC(18:3(9,11,15)-OH(13)/18:4(6Z,9Z,12Z,15Z)); PC(18:3(9,11,15)-OH(13)/20:0); PC(18:3(9,11,15)-OH(13)/20:1(11Z)); PC(18:3(9,11,15)-OH(13)/20:2(11Z,14Z)); PC(18:3(9,11,15)-OH(13)/20:3(5Z,8Z,11Z)); PC(18:3(9,11,15)-OH(13)/20:3(8Z,11Z,14Z)); PC(18:3(9,11,15)-OH(13)/20:4(5Z,8Z,11Z,14Z)); PC(18:3(9,11,15)-OH(13)/20:4(8Z,11Z,14Z,17Z)); PC(18:3(9,11,15)-OH(13)/20:5(5Z,8Z,11Z,14Z,17Z)); PC(18:3(9,11,15)-OH(13)/22:0); PC(18:3(9,11,15)-OH(13)/22:1(13Z)); PC(18:3(9,11,15)-OH(13)/22:2(13Z,16Z)); PC(18:3(9,11,15)-OH(13)/22:3(10Z,13Z,16Z)); PC(18:3(9,11,15)-OH(13)/22:4(7Z,10Z,13Z,16Z)); PC(18:3(9,11,15)-OH(13)/22:5(4Z,7Z,10Z,13Z,16Z)); PC(18:3(9,11,15)-OH(13)/22:5(7Z,10Z,13Z,16Z,19Z)); PC(18:3(9,11,15)-OH(13)/22:6(4Z,7Z,10Z,13Z,16Z,19Z)); PC(18:3(9,11,15)-OH(13)/24:0); PC(18:3(9,11,15)-OH(13)/24:1(15Z)); PC(18:3(9,11,15)-OH(13)/2:0); PC(18:3(9,11,15)-OH(13)/DiMe(11,3)); PC(18:3(9,11,15)-OH(13)/DiMe(11,5)); PC(18:3(9,11,15)-OH(13)/DiMe(13,5)); PC(18:3(9,11,15)-OH(13)/DiMe(9,3)); PC(18:3(9,11,15)-OH(13)/DiMe(9,5)); PC(18:3(9,11,15)-OH(13)/P-16:0); PC(18:3(9,11,15)-OH(13)/P-18:0); PC(18:3(9,11,15)-OH(13)/P-18:1(11Z)); PC(18:3(9,11,15)-OH(13)/P-18:1(9Z)); PC(18:3(9Z,12Z,15Z)/18:1(12Z)-2OH(9,10)); PC(18:3(9Z,12Z,15Z)/18:1(12Z)-O(9S,10R)); PC(18:3(9Z,12Z,15Z)/18:1(9Z)-O(12,13)); PC(18:3(9Z,12Z,15Z)/18:2(10E,12Z)+=O(9)); PC(18:3(9Z,12Z,15Z)/18:2(9Z,11E)+=O(13)); PC(18:3(9Z,12Z,15Z)/18:3(10,12,15)-OH(9)); PC(18:3(9Z,12Z,15Z)/18:3(9,11,15)-OH(13)); PC(18:3(9Z,12Z,15Z)/19:0); PC(18:3(9Z,12Z,15Z)/19:1(9Z)); PC(18:3(9Z,12Z,15Z)/20:3(5Z,11Z,14Z)-O(8,9)); PC(18:3(9Z,12Z,15Z)/20:3(5Z,8Z,11Z)-O(14R,15S)); PC(18:3(9Z,12Z,15Z)/20:3(5Z,8Z,14Z)-O(11S,12R)); PC(18:3(9Z,12Z,15Z)/20:3(6,8,11)-OH(5)); PC(18:3(9Z,12Z,15Z)/20:3(8Z,11Z,14Z)-2OH(5,6)); PC(18:3(9Z,12Z,15Z)/20:3(8Z,11Z,14Z)-O(5,6)); PC(18:3(9Z,12Z,15Z)/20:4(5E,8Z,12Z,14Z)-OH(11R)); PC(18:3(9Z,12Z,15Z)/20:4(5Z,7E,11Z,14Z)-OH(9)); PC(18:3(9Z,12Z,15Z)/20:4(5Z,8Z,10E,14Z)-OH(12S)); PC(18:3(9Z,12Z,15Z)/20:4(5Z,8Z,11Z,13E)+=O(15)); PC(18:3(9Z,12Z,15Z)/20:4(5Z,8Z,11Z,13E)-OH(15S)); PC(18:3(9Z,12Z,15Z)/20:4(5Z,8Z,11Z,14Z)-OH(16R)); PC(18:3(9Z,12Z,15Z)/20:4(5Z,8Z,11Z,14Z)-OH(17)); PC(18:3(9Z,12Z,15Z)/20:4(5Z,8Z,11Z,14Z)-OH(18R)); PC(18:3(9Z,12Z,15Z)/20:4(5Z,8Z,11Z,14Z)-OH(19S)); PC(18:3(9Z,12Z,15Z)/20:4(5Z,8Z,11Z,14Z)-OH(20)); PC(18:3(9Z,12Z,15Z)/20:4(6E,8Z,11Z,13E)-2OH(5S,15S)); PC(18:3(9Z,12Z,15Z)/20:4(6E,8Z,11Z,14Z)+=O(5)); PC(18:3(9Z,12Z,15Z)/20:4(6E,8Z,11Z,14Z)-OH(5S)); PC(18:3(9Z,12Z,15Z)/20:4(6Z,8E,10E,14Z)-2OH(5S,12R)); PC(18:3(9Z,12Z,15Z)/20:4(7E,9E,11Z,13E)-3OH(5S,6R,15S)); PC(18:3(9Z,12Z,15Z)/20:4(8Z,11Z,14Z,17Z)-2OH(5S,6R)); PC(18:3(9Z,12Z,15Z)/20:5(5Z,8Z,10E,14Z,17Z)-OH(12)); PC(18:3(9Z,12Z,15Z)/20:5(5Z,8Z,11Z,14Z,16E)-OH(18)); PC(18:3(9Z,12Z,15Z)/20:5(5Z,8Z,11Z,14Z,16E)-OH(18R)); PC(18:3(9Z,12Z,15Z)/20:5(6E,8Z,11Z,14Z,17Z)-OH(5)); PC(18:3(9Z,12Z,15Z)/20:5(7Z,9Z,11E,13E,17Z)-3OH(5,6,15)); PC(18:3(9Z,12Z,15Z)/22:5(4Z,7Z,10Z,13Z,19Z)-O(16,17)); PC(18:3(9Z,12Z,15Z)/22:6(4Z,7Z,10Z,12E,16Z,19Z)-OH(14)); PC(18:3(9Z,12Z,15Z)/22:6(4Z,7Z,10Z,13E,15E,19Z)-OH(17)); PC(18:3(9Z,12Z,15Z)/22:6(4Z,7Z,11E,13Z,15E,19Z)-2OH(10S,17)); PC(18:3(9Z,12Z,15Z)/22:6(4Z,8Z,10Z,13Z,16Z,19Z)-OH(7)); PC(18:3(9Z,12Z,15Z)/22:6(5Z,7Z,10Z,13Z,16Z,19Z)-OH(4)); PC(18:3(9Z,12Z,15Z)/22:6(5Z,8E,10Z,13Z,15E,19Z)-2OH(7S, 17S)); PC(18:3(9Z,12Z,15Z)/5-iso PGF2VI); PC(18:3(9Z,12Z,15Z)/6 keto-PGF1alpha); PC(18:3(9Z,12Z,15Z)/LTE4); PC(18:3(9Z,12Z,15Z)/PGD1); PC(18:3(9Z,12Z,15Z)/PGD2); PC(18:3(9Z,12Z,15Z)/PGE1); PC(18:3(9Z,12Z,15Z)/PGE2); PC(18:3(9Z,12Z,15Z)/PGF1alpha); PC(18:3(9Z,12Z,15Z)/PGF2alpha); PC(18:3(9Z,12Z,15Z)/PGJ2); PC(18:3(9Z,12Z,15Z)/TXB2); PC(18:4(6Z,9Z,12Z,15Z)/18:1(12Z)-2OH(9,10)); PC(18:4(6Z,9Z,12Z,15Z)/18:1(12Z)-O(9S,10R)); PC(18:4(6Z,9Z,12Z,15Z)/18:1(9Z)-O(12,13)); PC(18:4(6Z,9Z,12Z,15Z)/18:2(10E,12Z)+=O(9)); PC(18:4(6Z,9Z,12Z,15Z)/18:2(9Z,11E)+=O(13)); PC(18:4(6Z,9Z,12Z,15Z)/18:3(10,12,15)-OH(9)); PC(18:4(6Z,9Z,12Z,15Z)/18:3(9,11,15)-OH(13)); PC(18:4(6Z,9Z,12Z,15Z)/20:3(5Z,11Z,14Z)-O(8,9)); PC(18:4(6Z,9Z,12Z,15Z)/20:3(5Z,8Z,11Z)-O(14R,15S)); PC(18:4(6Z,9Z,12Z,15Z)/20:3(5Z,8Z,14Z)-O(11S,12R)); PC(18:4(6Z,9Z,12Z,15Z)/20:3(6,8,11)-OH(5)); PC(18:4(6Z,9Z,12Z,15Z)/20:3(8Z,11Z,14Z)-2OH(5,6)); PC(18:4(6Z,9Z,12Z,15Z)/20:3(8Z,11Z,14Z)-O(5,6)); PC(18:4(6Z,9Z,12Z,15Z)/20:4(5E,8Z,12Z,14Z)-OH(11R)); PC(18:4(6Z,9Z,12Z,15Z)/20:4(5Z,7E,11Z,14Z)-OH(9)); PC(18:4(6Z,9Z,12Z,15Z)/20:4(5Z,8Z,10E,14Z)-OH(12S)); PC(18:4(6Z,9Z,12Z,15Z)/20:4(5Z,8Z,11Z,13E)+=O(15)); PC(18:4(6Z,9Z,12Z,15Z)/20:4(5Z,8Z,11Z,13E)-OH(15S)); PC(18:4(6Z,9Z,12Z,15Z)/20:4(5Z,8Z,11Z,14Z)-OH(16R)); PC(18:4(6Z,9Z,12Z,15Z)/20:4(5Z,8Z,11Z,14Z)-OH(17)); PC(18:4(6Z,9Z,12Z,15Z)/20:4(5Z,8Z,11Z,14Z)-OH(18R)); PC(18:4(6Z,9Z,12Z,15Z)/20:4(5Z,8Z,11Z,14Z)-OH(19S)); PC(18:4(6Z,9Z,12Z,15Z)/20:4(5Z,8Z,11Z,14Z)-OH(20)); PC(18:4(6Z,9Z,12Z,15Z)/20:4(6E,8Z,11Z,13E)-2OH(5S,15S)); PC(18:4(6Z,9Z,12Z,15Z)/20:4(6E,8Z,11Z,14Z)+=O(5)); PC(18:4(6Z,9Z,12Z,15Z)/20:4(6E,8Z,11Z,14Z)-OH(5S)); PC(18:4(6Z,9Z,12Z,15Z)/20:4(6Z,8E,10E,14Z)-2OH(5S,12R)); PC(18:4(6Z,9Z,12Z,15Z)/20:4(7E,9E,11Z,13E)-3OH(5S,6R,15S)); PC(18:4(6Z,9Z,12Z,15Z)/20:4(8Z,11Z,14Z,17Z)-2OH(5S,6R)); PC(18:4(6Z,9Z,12Z,15Z)/20:5(5Z,8Z,10E,14Z,17Z)-OH(12)); PC(18:4(6Z,9Z,12Z,15Z)/20:5(5Z,8Z,11Z,14Z,16E)-OH(18)); PC(18:4(6Z,9Z,12Z,15Z)/20:5(5Z,8Z,11Z,14Z,16E)-OH(18R)); PC(18:4(6Z,9Z,12Z,15Z)/20:5(6E,8Z,11Z,14Z,17Z)-OH(5)); PC(18:4(6Z,9Z,12Z,15Z)/20:5(7Z,9Z,11E,13E,17Z)-3OH(5,6,15)); PC(18:4(6Z,9Z,12Z,15Z)/22:5(4Z,7Z,10Z,13Z,19Z)-O(16,17)); PC(18:4(6Z,9Z,12Z,15Z)/22:6(4Z,7Z,10Z,12E,16Z,19Z)-OH(14)); PC(18:4(6Z,9Z,12Z,15Z)/22:6(4Z,7Z,10Z,13E,15E,19Z)-OH(17)); PC(18:4(6Z,9Z,12Z,15Z)/22:6(4Z,7Z,11E,13Z,15E,19Z)-2OH(10S,17)); PC(18:4(6Z,9Z,12Z,15Z)/22:6(4Z,8Z,10Z,13Z,16Z,19Z)-OH(7)); PC(18:4(6Z,9Z,12Z,15Z)/22:6(5Z,7Z,10Z,13Z,16Z,19Z)-OH(4)); PC(18:4(6Z,9Z,12Z,15Z)/22:6(5Z,8E,10Z,13Z,15E,19Z)-2OH(7S, 17S)); PC(18:4(6Z,9Z,12Z,15Z)/5-iso PGF2VI); PC(18:4(6Z,9Z,12Z,15Z)/6 keto-PGF1alpha); PC(18:4(6Z,9Z,12Z,15Z)/LTE4); PC(18:4(6Z,9Z,12Z,15Z)/PGD1); PC(18:4(6Z,9Z,12Z,15Z)/PGD2); PC(18:4(6Z,9Z,12Z,15Z)/PGE1); PC(18:4(6Z,9Z,12Z,15Z)/PGE2); PC(18:4(6Z,9Z,12Z,15Z)/PGF1alpha); PC(18:4(6Z,9Z,12Z,15Z)/PGF2alpha); PC(18:4(6Z,9Z,12Z,15Z)/PGJ2); PC(18:4(6Z,9Z,12Z,15Z)/TXB2); PC(20:0/18:1(12Z)-2OH(9,10)); PC(20:0/18:1(12Z)-O(9S,10R)); PC(20:0/18:1(9Z)-O(12,13)); PC(20:0/18:2(10E,12Z)+=O(9)); PC(20:0/18:2(9Z,11E)+=O(13)); PC(20:0/18:3(10,12,15)-OH(9)); PC(20:0/18:3(9,11,15)-OH(13)); PC(20:0/20:3(5Z,11Z,14Z)-O(8,9)); PC(20:0/20:3(5Z,8Z,11Z)-O(14R,15S)); PC(20:0/20:3(5Z,8Z,14Z)-O(11S,12R)); PC(20:0/20:3(6,8,11)-OH(5)); PC(20:0/20:3(8Z,11Z,14Z)-2OH(5,6)); PC(20:0/20:3(8Z,11Z,14Z)-O(5,6)); PC(20:0/20:4(5E,8Z,12Z,14Z)-OH(11R)); PC(20:0/20:4(5Z,7E,11Z,14Z)-OH(9)); PC(20:0/20:4(5Z,8Z,10E,14Z)-OH(12S)); PC(20:0/20:4(5Z,8Z,11Z,13E)+=O(15)); PC(20:0/20:4(5Z,8Z,11Z,13E)-OH(15S)); PC(20:0/20:4(5Z,8Z,11Z,14Z)-OH(16R)); PC(20:0/20:4(5Z,8Z,11Z,14Z)-OH(17)); PC(20:0/20:4(5Z,8Z,11Z,14Z)-OH(18R)); PC(20:0/20:4(5Z,8Z,11Z,14Z)-OH(19S)); PC(20:0/20:4(5Z,8Z,11Z,14Z)-OH(20)); PC(20:0/20:4(6E,8Z,11Z,13E)-2OH(5S,15S)); PC(20:0/20:4(6E,8Z,11Z,14Z)+=O(5)); PC(20:0/20:4(6E,8Z,11Z,14Z)-OH(5S)); PC(20:0/20:4(6Z,8E,10E,14Z)-2OH(5S,12R)); PC(20:0/20:4(7E,9E,11Z,13E)-3OH(5S,6R,15S)); PC(20:0/20:4(8Z,11Z,14Z,17Z)-2OH(5S,6R)); PC(20:0/20:5(5Z,8Z,10E,14Z,17Z)-OH(12)); PC(20:0/20:5(5Z,8Z,11Z,14Z,16E)-OH(18)); PC(20:0/20:5(5Z,8Z,11Z,14Z,16E)-OH(18R)); PC(20:0/20:5(6E,8Z,11Z,14Z,17Z)-OH(5))